A KEGG organism pathway
Organism: Nonomuraea fuscirosea (Prokaryotes > Bacteria > Actinomycetota > Nonomuraea)
Genes are placed on KEGG's reference pathway by orthology. The organism may not use every step.

[Reaction sequence 1]
(1) Pyruvate => (S)-2-Acetolactate. (S)-2-Acetolactate + CO2 <=> 2 Pyruvate (R00226, EC 2.2.1.6). Catalysed by acetolactate synthase I/II/III large subunit: OIE67_01005, OIE67_15215, OIE67_20985; acetolactate synthase I/III small subunit: ilvN (OIE67_01010).
(2) (S)-2-Acetolactate <=> 3-Hydroxy-3-methyl-2-oxobutanoic acid (R05071, EC 1.1.1.86). Catalysed by ketol-acid reductoisomerase: ilvC (OIE67_01015), ilvC (OIE67_30210).
(3) 3-Hydroxy-3-methyl-2-oxobutanoic acid => (R)-2,3-Dihydroxy-3-methylbutanoate. (R)-2,3-Dihydroxy-3-methylbutanoate + NADP+ <=> 3-Hydroxy-3-methyl-2-oxobutanoic acid + NADPH + H+ (R04440, EC 1.1.1.86). Catalysed by ketol-acid reductoisomerase: ilvC.
- Alternative to steps 2-3: (S)-2-Acetolactate => (R)-2,3-Dihydroxy-3-methylbutanoate. (R)-2,3-Dihydroxy-3-methylbutanoate + NADP+ <=> (S)-2-Acetolactate + NADPH + H+ (R04439, EC 1.1.1.86). Catalysed by ketol-acid reductoisomerase: ilvC.
(4) (R)-2,3-Dihydroxy-3-methylbutanoate => 3-Methyl-2-oxobutanoic acid. (R)-2,3-Dihydroxy-3-methylbutanoate <=> 3-Methyl-2-oxobutanoic acid + H2O (R04441, EC 4.2.1.9). Catalysed by dihydroxy-acid dehydratase: OIE67_02600, ilvD (OIE67_05350).
(5) 3-Methyl-2-oxobutanoic acid <=> L-Valine. L-Valine + 2-Oxoglutarate <=> 3-Methyl-2-oxobutanoic acid + L-Glutamate (R01214, EC 2.6.1.42). Catalysed by branched-chain amino acid aminotransferase: OIE67_01165, OIE67_11230.
(6) New starting compound: 2-Oxobutanoate => (S)-2-Aceto-2-hydroxybutanoate. Pyruvate + 2-Oxobutanoate <=> (S)-2-Aceto-2-hydroxybutanoate + CO2 (R08648, EC 2.2.1.6). Catalysed by acetolactate synthase I/II/III large subunit: OIE67_01005, OIE67_15215, OIE67_20985; acetolactate synthase I/III small subunit: ilvN.
(7) (S)-2-Aceto-2-hydroxybutanoate <=> (R)-3-Hydroxy-3-methyl-2-oxopentanoate (R05069, EC 1.1.1.86). Catalysed by ketol-acid reductoisomerase: ilvC.
(8) (R)-3-Hydroxy-3-methyl-2-oxopentanoate => (R)-2,3-Dihydroxy-3-methylpentanoate. (R)-2,3-Dihydroxy-3-methylpentanoate + NADP+ <=> (R)-3-Hydroxy-3-methyl-2-oxopentanoate + NADPH + H+ (R05068, EC 1.1.1.86). Catalysed by ketol-acid reductoisomerase: ilvC.
(9) (R)-2,3-Dihydroxy-3-methylpentanoate => (S)-3-Methyl-2-oxopentanoic acid. (R)-2,3-Dihydroxy-3-methylpentanoate <=> (S)-3-Methyl-2-oxopentanoic acid + H2O (R05070, EC 4.2.1.9). Catalysed by dihydroxy-acid dehydratase: OIE67_02600, ilvD.
(10) (S)-3-Methyl-2-oxopentanoic acid <=> L-Isoleucine. L-Isoleucine + 2-Oxoglutarate <=> (S)-3-Methyl-2-oxopentanoic acid + L-Glutamate (R02199, EC 2.6.1.42). Catalysed by branched-chain amino acid aminotransferase: OIE67_01165, OIE67_11230.

[Reaction sequence 2]
(1) Oxaloacetate + Acetyl-CoA => Citrate. Citrate + CoA <=> Acetyl-CoA + H2O + Oxaloacetate (R00351, EC 2.3.3.1, 2.3.3.3, 2.3.3.5). Catalysed by citrate synthase: OIE67_08860, OIE67_17275, OIE67_25505, OIE67_42530; 2-methylcitrate synthase: OIE67_41495; citrate (Re)-synthase: OIE67_08855.
(2) Citrate => Isocitrate. Citrate <=> cis-Aconitate + H2O (R01325, EC 4.2.1.3). Catalysed by aconitate hydratase A / 2-methylisocitrate dehydratase: acnA (OIE67_07695). Then: Isocitrate <=> cis-Aconitate + H2O (R01900, EC 4.2.1.3). Catalysed by aconitate hydratase A / 2-methylisocitrate dehydratase: acnA. Alternatively: Citrate <=> Isocitrate (R01324, EC 4.2.1.3). Catalysed by aconitate hydratase A / 2-methylisocitrate dehydratase: acnA.
(3) Isocitrate => 2-Oxoglutarate. Isocitrate + NADP+ <=> Oxalosuccinate + NADPH + H+ (R01899, EC 1.1.1.42). Catalysed by isocitrate dehydrogenase: OIE67_41485. Then: Oxalosuccinate <=> 2-Oxoglutarate + CO2 (R00268, EC 1.1.1.42). Catalysed by isocitrate dehydrogenase: OIE67_41485. Alternatively: Isocitrate + NADP+ <=> 2-Oxoglutarate + CO2 + NADPH + H+ (R00267, EC 1.1.1.42). Catalysed by isocitrate dehydrogenase: OIE67_41485.

[Reaction sequence 3]
(1) L-Glutamate => N-Acetyl-L-glutamate. Acetyl-CoA + L-Glutamate <=> CoA + N-Acetyl-L-glutamate (R00259, EC 2.3.1.1). Catalysed by amino-acid N-acetyltransferase: OIE67_46015; glutamate N-acetyltransferase / amino-acid N-acetyltransferase: argJ (OIE67_12115).
(2) N-Acetyl-L-glutamate => N-Acetyl-L-glutamate 5-phosphate. ATP + N-Acetyl-L-glutamate <=> ADP + N-Acetyl-L-glutamate 5-phosphate (R02649, EC 2.7.2.8). Catalysed by acetylglutamate kinase: argB (OIE67_12120).
(3) N-Acetyl-L-glutamate 5-phosphate => N-Acetyl-L-glutamate 5-semialdehyde. N-Acetyl-L-glutamate 5-semialdehyde + Orthophosphate + NADP+ <=> N-Acetyl-L-glutamate 5-phosphate + NADPH + H+ (R03443, EC 1.2.1.38). Catalysed by N-acetyl-gamma-glutamyl-phosphate reductase: argC (OIE67_12110).
(4) N-Acetyl-L-glutamate 5-semialdehyde => N-Acetylornithine. N-Acetylornithine + 2-Oxoglutarate <=> N-Acetyl-L-glutamate 5-semialdehyde + L-Glutamate (R02283, EC 2.6.1.11). Catalysed by acetylornithine/N-succinyldiaminopimelate aminotransferase: OIE67_12125.
(5) N-Acetylornithine => L-Ornithine. N-Acetylornithine + H2O <=> Acetate + L-Ornithine (R00669, EC 3.5.1.16). Catalysed by acetylornithine deacetylase: OIE67_29755, OIE67_49850. Alternatively: N-Acetylornithine + L-Glutamate <=> L-Ornithine + N-Acetyl-L-glutamate (R02282, EC 2.3.1.35). Catalysed by glutamate N-acetyltransferase / amino-acid N-acetyltransferase: argJ.

[Reaction sequence 4]
(1) 3-Methyl-2-oxobutanoic acid + Acetyl-CoA => alpha-Isopropylmalate. alpha-Isopropylmalate + CoA <=> Acetyl-CoA + 3-Methyl-2-oxobutanoic acid + H2O (R01213, EC 2.3.3.13). Catalysed by 2-isopropylmalate synthase: cimA (OIE67_01180), leuA (OIE67_11000), leuA (OIE67_34720).
(2) alpha-Isopropylmalate => (2R,3S)-3-Isopropylmalate. alpha-Isopropylmalate <=> 2-Isopropylmaleate + H2O (R03968, EC 4.2.1.33). Catalysed by 3-isopropylmalate/(R)-2-methylmalate dehydratase large subunit: leuC (OIE67_01300); 3-isopropylmalate/(R)-2-methylmalate dehydratase small subunit: leuD (OIE67_01305). Then: (2R,3S)-3-Isopropylmalate <=> 2-Isopropylmaleate + H2O (R04001, EC 4.2.1.33). Catalysed by 3-isopropylmalate/(R)-2-methylmalate dehydratase large subunit: leuC; 3-isopropylmalate/(R)-2-methylmalate dehydratase small subunit: leuD.
(3) (2R,3S)-3-Isopropylmalate => 4-Methyl-2-oxopentanoate. (2R,3S)-3-Isopropylmalate + NAD+ <=> (2S)-2-Isopropyl-3-oxosuccinate + NADH + H+ (R04426, EC 1.1.1.85). Catalysed by 3-isopropylmalate dehydrogenase: OIE67_01160. Then: 4-Methyl-2-oxopentanoate + CO2 <=> (2S)-2-Isopropyl-3-oxosuccinate (R01652). Non-enzymatic.

[Reaction sequence 5 (genes listed for only part of it)]
(1) Pyruvate => (R)-2-Methylmalate. Reaction R07399. No gene is listed for this step.
(2) (R)-2-Methylmalate => 2-Methylmaleate. (R)-2-Methylmalate <=> 2-Methylmaleate + H2O (R03896, EC 4.2.1.35). Catalysed by 3-isopropylmalate/(R)-2-methylmalate dehydratase large subunit: leuC; 3-isopropylmalate/(R)-2-methylmalate dehydratase small subunit: leuD.
(3) 2-Methylmaleate => D-erythro-3-Methylmalate. 2-Methylmaleate + H2O <=> D-erythro-3-Methylmalate (R03898, EC 4.2.1.35). Catalysed by 3-isopropylmalate/(R)-2-methylmalate dehydratase large subunit: leuC; 3-isopropylmalate/(R)-2-methylmalate dehydratase small subunit: leuD.
(4) D-erythro-3-Methylmalate => 2-Oxobutanoate. 2-Oxobutanoate + CO2 + NADH + H+ <=> D-erythro-3-Methylmalate + NAD+ (R00994, EC 1.1.1.85). Catalysed by 3-isopropylmalate dehydrogenase: OIE67_01160.

[Further reactions]
- L-Aspartate => 4-Phospho-L-aspartate. ATP + L-Aspartate <=> ADP + 4-Phospho-L-aspartate (R00480, EC 2.7.2.4). Catalysed by aspartate kinase: OIE67_47220.
- 4-Phospho-L-aspartate => L-Aspartate 4-semialdehyde. L-Aspartate 4-semialdehyde + Orthophosphate + NADP+ <=> 4-Phospho-L-aspartate + NADPH + H+ (R02291, EC 1.2.1.11). Catalysed by aspartate-semialdehyde dehydrogenase: OIE67_47215.
- Links 2-Oxoglutarate + L-Phenylalanine and L-Glutamate + Phenylpyruvate. L-Phenylalanine + 2-Oxoglutarate <=> Phenylpyruvate + L-Glutamate (R00694, EC 2.6.1.1). Catalysed by aspartate aminotransferase: OIE67_15330, OIE67_42385, OIE67_47130.
- Links 2-Oxoglutarate + L-Tyrosine and L-Glutamate + 3-(4-Hydroxyphenyl)pyruvate. L-Tyrosine + 2-Oxoglutarate <=> 3-(4-Hydroxyphenyl)pyruvate + L-Glutamate (R00734, EC 2.6.1.1). Catalysed by aspartate aminotransferase: OIE67_15330, OIE67_42385, OIE67_47130.
- 2-Oxoglutarate => Succinyl-CoA. 2 Reduced ferredoxin + Succinyl-CoA + CO2 + 2 H+ <=> 2 Oxidized ferredoxin + 2-Oxoglutarate + CoA (R01197, EC 1.2.7.11, 1.2.7.3). Catalysed by 2-oxoglutarate/2-oxoacid ferredoxin oxidoreductase subunit alpha: OIE67_44730; 2-oxoglutarate/2-oxoacid ferredoxin oxidoreductase subunit beta: OIE67_44735.
- 2-Oxoglutarate => Succinyl-CoA. 2-Oxoglutarate + CoA + NAD+ <=> Succinyl-CoA + CO2 + NADH + H+ (R08549, EC 1.2.1.105). Catalysed by dihydrolipoyl dehydrogenase: lpdA (OIE67_29150), lpdA (OIE67_51300); multifunctional 2-oxoglutarate metabolism enzyme: OIE67_00335.
- 2-Oxoadipate => Glutaryl-CoA. 2-Oxoadipate + CoA + NAD+ <=> Glutaryl-CoA + CO2 + NADH + H+ (R01933, EC 1.2.1.-). Catalysed by dihydrolipoyl dehydrogenase: lpdA.
- 2-Oxoadipate <=> L-2-Aminoadipate. L-2-Aminoadipate + 2-Oxoglutarate <=> 2-Oxoadipate + L-Glutamate (R01939, EC 2.6.1.39). Catalysed by 2-aminoadipate transaminase: OIE67_47615.
- Pyruvate => Acetyl-CoA. Pyruvate + CoA + NAD+ <=> Acetyl-CoA + CO2 + NADH + H+ (R00209, EC 1.2.1.104). Catalysed by pyruvate dehydrogenase E1 component: aceE (OIE67_06765), aceE (OIE67_11390); dihydrolipoyl dehydrogenase: lpdA; pyruvate dehydrogenase E2 component (dihydrolipoyllysine-residue acetyltransferase): sucB (OIE67_29155).
- Pyruvate => Acetyl-CoA. 2 Reduced ferredoxin + Acetyl-CoA + CO2 + 2 H+ <=> 2 Oxidized ferredoxin + Pyruvate + CoA (R01196, EC 1.2.7.11). Catalysed by 2-oxoglutarate/2-oxoacid ferredoxin oxidoreductase subunit alpha: OIE67_44730; 2-oxoglutarate/2-oxoacid ferredoxin oxidoreductase subunit beta: OIE67_44735.
- 3-Methyl-2-oxobutanoic acid => 2-Methylpropanoyl-CoA. 3-Methyl-2-oxobutanoic acid + CoA + NAD+ <=> 2-Methylpropanoyl-CoA + CO2 + NADH + H+ (R01210, EC 1.2.1.25). Catalysed by 2-oxoisovalerate dehydrogenase E1 component subunit alpha: pdhA (OIE67_23385), pdhA (OIE67_51485); 2-oxoisovalerate dehydrogenase E1 component subunit beta: OIE67_23390, OIE67_51490; dihydrolipoyl dehydrogenase: lpdA; 2-oxoisovalerate dehydrogenase E2 component (dihydrolipoyl transacylase): OIE67_23395, OIE67_51495; 2-oxoisovalerate dehydrogenase E1 component: OIE67_08960.
- 2-Oxobutanoate <=> (S)-2-Aminobutanoate. (S)-2-Aminobutanoate + 2-Oxoglutarate <=> 2-Oxobutanoate + L-Glutamate (R10991, EC 2.6.1.42). Catalysed by branched-chain amino acid aminotransferase: OIE67_01165, OIE67_11230.
- (S)-3-Methyl-2-oxopentanoic acid => (S)-2-Methylbutanoyl-CoA. (S)-3-Methyl-2-oxopentanoic acid + CoA + NAD+ <=> (S)-2-Methylbutanoyl-CoA + CO2 + NADH + H+ (R03171, EC 1.2.1.25). Catalysed by 2-oxoisovalerate dehydrogenase E1 component subunit alpha: pdhA; 2-oxoisovalerate dehydrogenase E1 component subunit beta: OIE67_23390, OIE67_51490; dihydrolipoyl dehydrogenase: lpdA; 2-oxoisovalerate dehydrogenase E2 component (dihydrolipoyl transacylase): OIE67_23395, OIE67_51495; 2-oxoisovalerate dehydrogenase E1 component: OIE67_08960.
- Oxaloacetate <=> L-Aspartate. L-Aspartate + 2-Oxoglutarate <=> Oxaloacetate + L-Glutamate (R00355, EC 2.6.1.1). Catalysed by aspartate aminotransferase: OIE67_15330, OIE67_42385, OIE67_47130.
- alpha-Isopropylmalate => (2R,3S)-3-Isopropylmalate. (2R,3S)-3-Isopropylmalate <=> alpha-Isopropylmalate (R10170, EC 4.2.1.33). Catalysed by 3-isopropylmalate/(R)-2-methylmalate dehydratase large subunit: leuC; 3-isopropylmalate/(R)-2-methylmalate dehydratase small subunit: leuD.
- (2R,3S)-3-Isopropylmalate => 4-Methyl-2-oxopentanoate. (2R,3S)-3-Isopropylmalate + NAD+ <=> 4-Methyl-2-oxopentanoate + CO2 + NADH + H+ (R10052, EC 1.1.1.85). Catalysed by 3-isopropylmalate dehydrogenase: OIE67_01160.
- 4-Methyl-2-oxopentanoate <=> L-Leucine. L-Leucine + 2-Oxoglutarate <=> 4-Methyl-2-oxopentanoate + L-Glutamate (R01090, EC 2.6.1.42). Catalysed by branched-chain amino acid aminotransferase: OIE67_01165, OIE67_11230.
- 4-Methyl-2-oxopentanoate => 3-Methylbutanoyl-CoA. 4-Methyl-2-oxopentanoate + CoA + NAD+ <=> 3-Methylbutanoyl-CoA + CO2 + NADH + H+ (R01651, EC 1.2.1.25). Catalysed by 2-oxoisovalerate dehydrogenase E1 component subunit alpha: pdhA; 2-oxoisovalerate dehydrogenase E1 component subunit beta: OIE67_23390, OIE67_51490; dihydrolipoyl dehydrogenase: lpdA; 2-oxoisovalerate dehydrogenase E2 component (dihydrolipoyl transacylase): OIE67_23395, OIE67_51495; 2-oxoisovalerate dehydrogenase E1 component: OIE67_08960.
- L-Alanine <=> Pyruvate. L-Alanine + Glyoxylate <=> Pyruvate + Glycine (R00369, EC 2.6.1.44, 2.6.1.-). Catalysed by alanine-glyoxylate transaminase / serine-glyoxylate transaminase / serine-pyruvate transaminase: OIE67_32660; 2-aminoadipate transaminase: OIE67_47615.
- 2-(2'-Methylthio)ethylmalic acid <=> 3-(2'-Methylthio)ethylmalic acid (R08620, EC 4.2.1.170). Catalysed by 3-isopropylmalate/(R)-2-methylmalate dehydratase large subunit: leuC.
- Links 2-Oxo-5-methylthiopentanoic acid and Homomethionine. 2-Oxo-5-methylthiopentanoic acid + L-Amino acid <=> Homomethionine + 2-Oxo acid (R08622, EC 2.6.1.-). Catalysed by branched-chain amino acid aminotransferase: OIE67_01165, OIE67_11230.
- 2-(3'-Methylthio)propylmalic acid <=> 3-(3'-Methylthio)propylmalic acid (R08624, EC 4.2.1.170). Catalysed by 3-isopropylmalate/(R)-2-methylmalate dehydratase large subunit: leuC.
- Links 2-Oxo-6-methylthiohexanoic acid and Dihomomethionine. 2-Oxo-6-methylthiohexanoic acid + L-Amino acid <=> Dihomomethionine + 2-Oxo acid (R08626, EC 2.6.1.-). Catalysed by branched-chain amino acid aminotransferase: OIE67_01165, OIE67_11230.
- 2-(4'-Methylthio)butylmalic acid <=> 3-(4'-Methylthio)butylmalic acid (R08628, EC 4.2.1.170). Catalysed by 3-isopropylmalate/(R)-2-methylmalate dehydratase large subunit: leuC.
- 2-(5'-Methylthio)pentylmalic acid <=> 3-(5'-Methylthio)pentylmalic acid (R08634, EC 4.2.1.170). Catalysed by 3-isopropylmalate/(R)-2-methylmalate dehydratase large subunit: leuC.
- 2-(6'-Methylthio)hexylmalic acid <=> 3-(6'-Methylthio)hexylmalic acid (R08641, EC 4.2.1.170). Catalysed by 3-isopropylmalate/(R)-2-methylmalate dehydratase large subunit: leuC.
- 2-(7'-Methylthio)heptylmalic acid <=> 3-(7'-Methylthio)heptylmalic acid (R08645, EC 4.2.1.170). Catalysed by 3-isopropylmalate/(R)-2-methylmalate dehydratase large subunit: leuC.

Name of this pathway: 2-Oxocarboxylic acid metabolism - Nonomuraea fuscirosea
KEGG pathway nfs01210
Class: Pathway map

2-Oxocarboxylic acids, also called 2-oxo acids and alpha-keto acids, are the most elementary set of metabolites that includes pyruvate (2-oxopropanoate), 2-oxobutanoate, oxaloacetate (2-oxosuccinate) and 2-oxoglutarate. This diagram illustrates the architecture of chain extension and modification reaction modules for 2-oxocarboxylic acids. The chain extension module RM001 is a tricarboxylic pathway where acetyl-CoA derived carbon is used to extend the chain length by one. The chain modification modules RM002 (including RM032) and RM033, together with a reductive amination step (RC00006 or RC00036), generate basic and branched-chain amino acids, respectively. The modification module RM030 is used in the biosynthesis of glucosinolates, a class of plant secondary metabolites, for conversion to oxime followed by addition of thio-glucose moiety. Furthermore, the chain extension from 2-oxoadipate to 2-oxosuberate is followed by coenzyme B biosynthesis in methonogenic archaea.

[Modules complete in this genome]
- Valine/isoleucine biosynthesis, pyruvate => valine / 2-oxobutanoate => isoleucine (M00019)
- Ornithine biosynthesis, glutamate => ornithine (M00028)
- Citrate cycle, first carbon oxidation, oxaloacetate => 2-oxoglutarate (M00010)
- Citrate cycle, second carbon oxidation, 2-oxoglutarate => oxaloacetate (M00011)
- Leucine biosynthesis, 2-oxoisovalerate => 2-oxoisocaproate (M00432)
- Pyruvate oxidation, pyruvate => acetyl-CoA (M00307)

[Related pathways]
- Citrate cycle (TCA cycle); Arginine biosynthesis; Alanine, aspartate and glutamate metabolism; Glycine, serine and threonine metabolism; Cysteine and methionine metabolism; Valine, leucine and isoleucine biosynthesis; Lysine biosynthesis; Lysine degradation; Pyruvate metabolism; Propanoate metabolism; Methane metabolism
